One subsystem of ArabidopsisCoreModel (emilpaulitz/PCM), a genome-scale metabolic model of Arabidopsis thaliana: 5 reactions and 4 genes.

1. UDP-glucose:glycogen 4-alpha-D-glucosyltransferase, EC 2.4.1.242
   UDP-Glucose + Starch, X+1 glucose units => H+ + Starch, X+2 glucose units + Uridine diphosphate  (chloroplast)
   Genes: GBSS1 [At1g32900]

2. UDP-glucose:D-fructose 2-alpha-D-glucosyltransferase, EC 2.4.1.13
   UDP-Glucose + D-Fructose <=> H+ + Uridine diphosphate + Sucrose  (chloroplast)
   Genes: SUS2 [At5g49190]
   Note: Evidence and GPR from Uniprot or BRENDA

3. UDP-glucose:glycogen 4-alpha-D-glucosyltransferase, EC 2.4.1.242
   Starch, X+2 glucose units + UDP-Glucose => H+ + Starch, X+3 glucose units + Uridine diphosphate  (chloroplast)
   Genes: GBSS1 [At1g32900]

4. 1,4-alpha-D-Glucan:orthophosphate alpha-D-glucosyltransferase, EC 3.2.1.1, 2.4.1.1
   Orthophosphate + Starch, X+3 glucose units <=> Starch, X+2 glucose units + Glucose 1-phosphate  (chloroplast)
   Genes: AMY3 [At1g69830]

5. D-glucose-6-phosphate aldose-ketose-isomerase, EC 5.3.1.9
   D-Glucose 6-phosphate <=> D-Fructose 6-phosphate  (chloroplast)
   Genes: PGI1 [At4g24620]

Genes: GBSS1, PGI1, AMY3, SUS2

Subsystem: Starch and sucrose metabolism